Path2Models BMID000000140704: Fatty acid biosynthesis
Organism: Mycobacterium sp. (strain MCS)
48 reactions and 54 genes.
The model assigns no subsystems; reactions are grouped by the KEGG pathway of their KEGG reaction, so a group may be only a fragment of its pathway. Arrows are two-way because the pipeline did not curate directions.

1. Acyl-[acyl-carrier-protein],hydrogen-donor:oxygen oxidoreductase (MNXR59480_i), EC 1.14.19.2
   Oleoyl-[acyl-carrier protein] + 2 H2O + an oxidized electron acceptor <-> Octadecanoyl-[acyl-carrier protein] + AH2 + dioxygen  (intracellular)
   Genes: Mmcs_4130 or Mmcs_4511 or Mmcs_4940
   KEGG R03370

2. R07765 (MNXR1839_i), EC 1.3.1.93
   H(+) + NADH(2-) + (2E)-Octadecenoyl-[acp] <-> Octadecanoyl-[acyl-carrier protein] + NAD(+)  (intracellular)
   Genes: Mmcs_3648
   KEGG R07765

3. R08163 (MNXR36491_i), EC 3.1.2.14
   stearate + holo-[acyl-carrier protein] <-> Octadecanoyl-[acyl-carrier protein] + H2O  (intracellular)
   Genes: Mmcs_3648
   KEGG R08163

4. Butyryl-[acyl-carrier protein]:malonyl-CoA C-acyltransferase(decarboxylating, oxoacyl- and enoyl-reducing) (MNXR1843_i), EC 1.3.1.9, 2.3.1.86
   H(+) + NADH(2-) + But-2-enoyl-[acyl-carrier protein] <-> Butyryl-[acp] + NAD(+)  (intracellular)
   Genes: Mmcs_3648
   KEGG R04429

5. butyryl-[acyl-carrier protein]:malonyl-[acyl-carrier-protein] C-acyltransferase (decarboxylating) (MNXR36125_i), EC 2.3.1.179, 2.3.1.180, 2.3.1.41, 2.3.1.85, 2.3.1.86
   CO(2) + 3-Oxohexanoyl-[acp] + holo-[acyl-carrier protein] <-> carboxyacetyl-[acyl-carrier protein] + Butyryl-[acp]  (intracellular)
   Genes: Mmcs_0783 or Mmcs_3648
   KEGG R04952

6. Butyryl-[acyl-carrier protein]:malonyl-CoA C-acyltransferase(decarboxylating, oxoacyl- and enoyl-reducing and thioester-hydrolysing) (MNXR1844_i), EC 1.3.1.10
   H(+) + But-2-enoyl-[acyl-carrier protein] + NADPH <-> Butyryl-[acp] + NADP(+)  (intracellular)
   Genes: Mmcs_3648
   KEGG R04430

7. R07763 (MNXR192_i), EC 1.1.1.100
   H(+) + 3-Oxostearoyl-[acp] + NADPH <-> 3-Hydroxyoctadecanoyl-[acp] + NADP(+)  (intracellular)
   Genes: Mmcs_0190 or Mmcs_0240 or Mmcs_1499 or Mmcs_1757 or Mmcs_4620 or Mmcs_4692 or Mmcs_3648
   KEGG R07763

8. R07764 (MNXR148_i), EC 4.2.1.134
   H2O + (2E)-Octadecenoyl-[acp] <-> 3-Hydroxyoctadecanoyl-[acp]  (intracellular)
   Genes: Mmcs_3648
   KEGG R07764

9. (3R)-3-Hydroxypalmitoyl-[acyl-carrier-protein]:NADP+ oxidoreductase (MNXR190_i), EC 1.1.1.100, 2.3.1.85, 2.3.1.86
   H(+) + 3-oxopalmitoyl-[acyl-carrier protein] + NADPH <-> (3R)-3-Hydroxypalmitoyl-[acyl-carrier protein] + NADP(+)  (intracellular)
   Genes: Mmcs_0190 or Mmcs_0240 or Mmcs_1499 or Mmcs_1757 or Mmcs_4620 or Mmcs_4692 or Mmcs_3648
   KEGG R04543

10. (3R)-3-Hydroxypalmitoyl-[acyl-carrier-protein] hydro-lyase (MNXR146_i), EC 2.3.1.85, 2.3.1.86, 4.2.1.59, 4.2.1.61
   H2O + trans-Hexadec-2-enoyl-[acp] <-> (3R)-3-Hydroxypalmitoyl-[acyl-carrier protein]  (intracellular)
   Genes: Mmcs_3648
   KEGG R04544

11. (3R)-3-Hydroxytetradecanoyl-[acyl-carrier-protein]:NADP+ oxidoreductase (MNXR188_i), EC 1.1.1.100, 2.3.1.85, 2.3.1.86
   H(+) + 3-Oxotetradecanoyl-[acp] + NADPH <-> (3R)-3-Hydroxytetradecanoyl-[acyl-carrier protein] + NADP(+)  (intracellular)
   Genes: Mmcs_0190 or Mmcs_0240 or Mmcs_1499 or Mmcs_1757 or Mmcs_4620 or Mmcs_4692 or Mmcs_3648
   KEGG R04566

12. (3R)-3-Hydroxypalmitoyl-[acyl-carrier-protein] hydro-lyase (MNXR144_i), EC 2.3.1.85, 2.3.1.86, 4.2.1.59, 4.2.1.61
   H2O + trans-Tetradec-2-enoyl-[acp] <-> (3R)-3-Hydroxytetradecanoyl-[acyl-carrier protein]  (intracellular)
   Genes: Mmcs_3648
   KEGG R04568

13. (3R)-3-Hydroxydodecanoyl-[acyl-carrier-protein]:NADP+ oxidoreductase (MNXR186_i), EC 1.1.1.100, 2.3.1.85, 2.3.1.86
   H(+) + 3-Oxododecanoyl-[acp] + NADPH <-> (R)-3-Hydroxydodecanoyl-[acp] + NADP(+)  (intracellular)
   Genes: Mmcs_0190 or Mmcs_0240 or Mmcs_1499 or Mmcs_1757 or Mmcs_4620 or Mmcs_4692 or Mmcs_3648
   KEGG R04964

14. (3R)-3-Hydroxybutanoyl-[acyl-carrier-protein] hydro-lyase (MNXR142_i), EC 2.3.1.85, 2.3.1.86, 4.2.1.58, 4.2.1.59, 4.2.1.60, 4.2.1.61
   H2O + trans-Dodec-2-enoyl-[acp] <-> (R)-3-Hydroxydodecanoyl-[acp]  (intracellular)
   Genes: Mmcs_3648
   KEGG R04965

15. (3R)-3-Hydroxydecanoyl-[acyl-carrier-protein]:NADP+ oxidoreductase (MNXR185_i), EC 1.1.1.100, 2.3.1.85, 2.3.1.86
   H(+) + 3-Oxodecanoyl-[acp] + NADPH <-> (3R)-3-Hydroxydecanoyl-[acyl-carrier protein] + NADP(+)  (intracellular)
   Genes: Mmcs_0190 or Mmcs_0240 or Mmcs_1499 or Mmcs_1757 or Mmcs_4620 or Mmcs_4692 or Mmcs_3648
   KEGG R04534

16. (3R)-3-Hydroxybutanoyl-[acyl-carrier-protein] hydro-lyase (MNXR141_i), EC 2.3.1.85, 2.3.1.86, 4.2.1.58, 4.2.1.59, 4.2.1.60, 4.2.1.61
   H2O + trans-Dec-2-enoyl-[acp] <-> (3R)-3-Hydroxydecanoyl-[acyl-carrier protein]  (intracellular)
   Genes: Mmcs_3648
   KEGG R04535

17. (3R)-3-Hydroxyoctanoyl-[acyl-carrier-protein]:NADP+ oxidoreductase (MNXR196_i), EC 1.1.1.100, 2.3.1.85, 2.3.1.86
   H(+) + 3-Oxooctanoyl-[acp] + NADPH <-> (3R)-3-Hydroxyoctanoyl-[acyl-carrier protein] + NADP(+)  (intracellular)
   Genes: Mmcs_0190 or Mmcs_0240 or Mmcs_1499 or Mmcs_1757 or Mmcs_4620 or Mmcs_4692 or Mmcs_3648
   KEGG R04536

18. (3R)-3-Hydroxybutanoyl-[acyl-carrier-protein] hydro-lyase (MNXR152_i), EC 2.3.1.85, 2.3.1.86, 4.2.1.58, 4.2.1.59, 4.2.1.61
   H2O + trans-Oct-2-enoyl-[acp] <-> (3R)-3-Hydroxyoctanoyl-[acyl-carrier protein]  (intracellular)
   Genes: Mmcs_3648
   KEGG R04537

19. (3R)-3-Hydroxyhexanoyl-[acyl-carrier-protein]:NADP+ oxidoreductase (MNXR195_i), EC 1.1.1.100, 2.3.1.85, 2.3.1.86
   H(+) + 3-Oxohexanoyl-[acp] + NADPH <-> (R)-3-Hydroxyhexanoyl-[acp] + NADP(+)  (intracellular)
   Genes: Mmcs_0190 or Mmcs_0240 or Mmcs_1499 or Mmcs_1757 or Mmcs_4620 or Mmcs_4692 or Mmcs_3648
   KEGG R04953

20. (3R)-3-Hydroxybutanoyl-[acyl-carrier-protein] hydro-lyase (MNXR151_i), EC 2.3.1.85, 2.3.1.86, 4.2.1.58, 4.2.1.59
   H2O + trans-Hex-2-enoyl-[acp] <-> (R)-3-Hydroxyhexanoyl-[acp]  (intracellular)
   Genes: Mmcs_3648
   KEGG R04954

21. (3R)-3-Hydroxybutanoyl-[acyl-carrier protein]:NADP+ oxidoreductase (MNXR15709_i), EC 1.1.1.100, 2.3.1.85, 2.3.1.86
   H(+) + acetoacetyl-[acyl-carrier protein] + NADPH <-> NADP(+) + (3R)-3-Hydroxybutanoyl-[acyl-carrier protein]  (intracellular)
   Genes: Mmcs_0190 or Mmcs_0240 or Mmcs_1499 or Mmcs_1757 or Mmcs_4620 or Mmcs_4692 or Mmcs_3648
   KEGG R04533

22. (3R)-3-Hydroxybutanoyl-[acyl-carrier-protein] hydro-lyase (MNXR7646_i), EC 4.2.1.58, 4.2.1.59
   H2O + But-2-enoyl-[acyl-carrier protein] <-> (3R)-3-Hydroxybutanoyl-[acyl-carrier protein]  (intracellular)
   Genes: Mmcs_3648
   KEGG R04428

23. Hexadecanoyl-[acyl-carrier protein:malonyl-CoA C-acyltransferase(decarboxylating, oxoacyl- and enoyl-reducing and thioester-hydrolysing) (MNXR1836_i), EC 1.3.1.10, 2.3.1.85
   H(+) + trans-Hexadec-2-enoyl-[acp] + NADPH <-> NADP(+) + palmitoyl-[acyl-carrier protein]  (intracellular)
   Genes: Mmcs_3648
   KEGG R04970

24. R07762 (MNXR36453_i), EC 2.3.1.179, 2.3.1.199, 2.3.1.41
   CO(2) + 3-Oxostearoyl-[acp] + holo-[acyl-carrier protein] <-> carboxyacetyl-[acyl-carrier protein] + palmitoyl-[acyl-carrier protein]  (intracellular)
   Genes: Mmcs_0783 or Mmcs_3648
   KEGG R07762

25. R08161 (MNXR60675_i), EC 1.14.19.2
   2 H2O + an oxidized electron acceptor + Hexadecenoyl-[acyl-carrier protein] <-> AH2 + dioxygen + palmitoyl-[acyl-carrier protein]  (intracellular)
   Genes: Mmcs_4130 or Mmcs_4511 or Mmcs_4940
   KEGG R08161

26. Hexadecanoyl-[acyl-carrier protein]:malonyl-CoA C-acyltransferase(decarboxylating, oxoacyl- and enoyl-reducing) (MNXR1835_i), EC 1.3.1.9, 2.3.1.86
   H(+) + NADH(2-) + trans-Hexadec-2-enoyl-[acp] <-> NAD(+) + palmitoyl-[acyl-carrier protein]  (intracellular)
   Genes: Mmcs_3648
   KEGG R04969

27. Oleoyl-[acyl-carrier protein] hydrolase (MNXR26748_i), EC 2.3.1.85, 3.1.2.14
   H2O + palmitoyl-[acyl-carrier protein] <-> H(+) + palmitate + holo-[acyl-carrier protein]  (intracellular)
   Genes: Mmcs_3648
   KEGG R01706

28. acetyl-CoA:[acyl-carrier-protein] S-acetyltransferase (MNXR35617_i), EC 2.3.1.179, 2.3.1.180, 2.3.1.38, 2.3.1.41, 2.3.1.85, 2.3.1.86
   CoA + acetyl-[acyl-carrier protein] <-> acetyl-CoA(4-) + holo-[acyl-carrier protein]  (intracellular)
   Genes: Mmcs_2936 or Mmcs_3413 or Mmcs_3414 or Mmcs_3648 or MetaCyc_GHQ8_3685_MONOMER or MetaCyc_GHQ8_118_MONOMER or MetaCyc_GHQ8_180_MONOMER or MetaCyc_GHQ8_250_MONOMER or MetaCyc_GHQ8_312_MONOMER or MetaCyc_GHQ8_364_MONOMER or MetaCyc_GHQ8_744_MONOMER or MetaCyc_GHQ8_1512_MONOMER or MetaCyc_GHQ8_1734_MONOMER or MetaCyc_GHQ8_1787_MONOMER or MetaCyc_GHQ8_1798_MONOMER or MetaCyc_GHQ8_2360_MONOMER or MetaCyc_GHQ8_2625_MONOMER or MetaCyc_GHQ8_2854_MONOMER or MetaCyc_GHQ8_2911_MONOMER or MetaCyc_GHQ8_2986_MONOMER or MetaCyc_GHQ8_3130_MONOMER or MetaCyc_GHQ8_3214_MONOMER or MetaCyc_GHQ8_3692_MONOMER or MetaCyc_GHQ8_3795_MONOMER or MetaCyc_GHQ8_3907_MONOMER or MetaCyc_GHQ8_3932_MONOMER or MetaCyc_GHQ8_4049_MONOMER or MetaCyc_GHQ8_4062_MONOMER or MetaCyc_GHQ8_4305_MONOMER or MetaCyc_GHQ8_4483_MONOMER or MetaCyc_GHQ8_4676_MONOMER or MetaCyc_GHQ8_4679_MONOMER or MetaCyc_GHQ8_4701_MONOMER or MetaCyc_GHQ8_4746_MONOMER or MetaCyc_GHQ8_5070_MONOMER or MetaCyc_GHQ8_5297_MONOMER or MetaCyc_GHQ8_5392_MONOMER
   KEGG R01624

29. Acyl-[acyl-carrier-protein]:malonyl-[acyl-carrier-protein] C-acyltransferase (decarboxylating) (MNXR36022_i), EC 2.3.1.179, 2.3.1.180, 2.3.1.41, 2.3.1.85, 2.3.1.86
   acetyl-[acyl-carrier protein] + carboxyacetyl-[acyl-carrier protein] <-> acetoacetyl-[acyl-carrier protein] + CO(2) + holo-[acyl-carrier protein]  (intracellular)
   Genes: Mmcs_2936 or Mmcs_3413 or Mmcs_3414 or Mmcs_3648 or Mmcs_0783
   KEGG R04355

30. Tetradecanoyl-[acyl-carrier protein]:malonyl-[acyl-carrier-protein] C-acyltransferase (decarboxylating) (MNXR36129_i), EC 2.3.1.179, 2.3.1.180, 2.3.1.41, 2.3.1.85, 2.3.1.86
   CO(2) + 3-oxopalmitoyl-[acyl-carrier protein] + holo-[acyl-carrier protein] <-> carboxyacetyl-[acyl-carrier protein] + myristoyl-[acyl-carrier protein]  (intracellular)
   Genes: Mmcs_0783 or Mmcs_3648
   KEGG R04968

31. dodecanoyl-[acyl-carrier-protein]:malonyl-[acyl-carrier-protein] C-acyltransferase (decarboxylating) (MNXR54913_i), EC 2.3.1.179, 2.3.1.180, 2.3.1.41, 2.3.1.85, 2.3.1.86
   CO(2) + 3-Oxotetradecanoyl-[acp] + holo-[acyl-carrier protein] <-> carboxyacetyl-[acyl-carrier protein] + a dodecanoyl-[acp]  (intracellular)
   Genes: Mmcs_0783 or Mmcs_3648
   KEGG R04726

32. Dodecanoyl-[acyl-carrier protein]:malonyl-CoA C-acyltransferase(decarboxylating, oxoacyl- and enoyl-reducing) (MNXR55308_i), EC 1.3.1.9, 2.3.1.86
   H(+) + NADH(2-) + trans-Dodec-2-enoyl-[acp] <-> a dodecanoyl-[acp] + NAD(+)  (intracellular)
   Genes: Mmcs_3648
   KEGG R04724

33. Dodecanoyl-[acyl-carrier protein]: malonyl-CoA C-acyltransferase(decarboxylating, oxoacyl- and enoyl-reducing and thioester-hydrolysing) (MNXR55309_i), EC 1.3.1.10, 2.3.1.85
   H(+) + trans-Dodec-2-enoyl-[acp] + NADPH <-> NADP(+) + a dodecanoyl-[acp]  (intracellular)
   Genes: Mmcs_3648
   KEGG R04725

34. Dodecanoyl-[acyl-carrier-protein] hydrolase (MNXR36855_i), EC 3.1.2.14, 3.1.2.21
   H2O + a dodecanoyl-[acp] <-> H(+) + laurate + holo-[acyl-carrier protein]  (intracellular)
   KEGG R04014

35. Decanoyl-[acyl-carrier protein]:malonyl-[acyl-carrier-protein] C-acyltransferase (decarboxylating) (MNXR36128_i), EC 2.3.1.179, 2.3.1.180, 2.3.1.41, 2.3.1.85, 2.3.1.86
   CO(2) + 3-Oxododecanoyl-[acp] + holo-[acyl-carrier protein] <-> decanoyl-[acyl-carrier protein] + carboxyacetyl-[acyl-carrier protein]  (intracellular)
   Genes: Mmcs_0783 or Mmcs_3648
   KEGG R04963

36. Decanoyl-[acyl-carrier protein]:malonyl-CoA C-acyltransferase(decarboxylating, oxoacyl- and enoyl-reducing) (MNXR1825_i), EC 1.3.1.9, 2.3.1.86
   H(+) + NADH(2-) + trans-Dec-2-enoyl-[acp] <-> decanoyl-[acyl-carrier protein] + NAD(+)  (intracellular)
   Genes: Mmcs_3648
   KEGG R04961

37. Decanoyl-[acyl-carrier protein]:malonyl-CoA C-acyltransferase(decarboxylating, oxoacyl- and enoyl-reducing and thioester-hydrolysing) (MNXR1826_i), EC 1.3.1.10, 2.3.1.85
   H(+) + trans-Dec-2-enoyl-[acp] + NADPH <-> decanoyl-[acyl-carrier protein] + NADP(+)  (intracellular)
   Genes: Mmcs_3648
   KEGG R04962

38. Tetradecanoyl-[acyl-carrier protein]:malonyl-CoA C-acyltransferase(decarboxylating, oxoacyl- and enoyl-reducing and thioester-hydrolysing) (MNXR1832_i), EC 1.3.1.10, 2.3.1.85
   H(+) + trans-Tetradec-2-enoyl-[acp] + NADPH <-> NADP(+) + myristoyl-[acyl-carrier protein]  (intracellular)
   Genes: Mmcs_3648
   KEGG R04967

39. Tetradecanoyl-[acyl-carrier protein]:malonyl-CoA C-acyltransferase(decarboxylating, oxoacyl- and enoyl-reducing) (MNXR1831_i), EC 1.3.1.9, 2.3.1.86
   H(+) + NADH(2-) + trans-Tetradec-2-enoyl-[acp] <-> myristoyl-[acyl-carrier protein] + NAD(+)  (intracellular)
   Genes: Mmcs_3648
   KEGG R04966

40. Hexanoyl-[acyl-carrier protein]:malonyl-CoA C-acyltransferase(decarboxylating, oxoacyl- and enoyl-reducing) (MNXR1845_i), EC 1.3.1.9, 2.3.1.86
   H(+) + NADH(2-) + trans-Hex-2-enoyl-[acp] <-> Hexanoyl-[acp] + NAD(+)  (intracellular)
   Genes: Mmcs_3648
   KEGG R04955

41. hexanoyl-[acyl-carrier protein]:malonyl-[acyl-carrier-protein] C-acyltransferase (decarboxylating) (MNXR36126_i), EC 2.3.1.179, 2.3.1.180, 2.3.1.41, 2.3.1.85, 2.3.1.86
   CO(2) + 3-Oxooctanoyl-[acp] + holo-[acyl-carrier protein] <-> carboxyacetyl-[acyl-carrier protein] + Hexanoyl-[acp]  (intracellular)
   Genes: Mmcs_0783 or Mmcs_3648
   KEGG R04957

42. Hexanoyl-[acyl-carrier protein]:oxoacyl- and enoyl-reducing and thioester-hydrolysing) (MNXR1846_i), EC 1.3.1.10, 2.3.1.85
   H(+) + trans-Hex-2-enoyl-[acp] + NADPH <-> Hexanoyl-[acp] + NADP(+)  (intracellular)
   Genes: Mmcs_3648
   KEGG R04956

43. Octanoyl-[acyl-carrier protein]:malonyl-CoA C-acyltransferase(decarboxylating, oxoacyl- and enoyl-reducing and thioester-hydrolysing) (MNXR1848_i), EC 1.3.1.10, 2.3.1.85
   H(+) + trans-Oct-2-enoyl-[acp] + NADPH <-> NADP(+) + octanoyl-[acyl-carrier protein]  (intracellular)
   Genes: Mmcs_3648
   KEGG R04959

44. Octanoyl-[acyl-carrier protein]:malonyl-[acyl-carrier-protein] C-acyltransferase (decarboxylating) (MNXR36127_i), EC 2.3.1.179, 2.3.1.180, 2.3.1.41, 2.3.1.85, 2.3.1.86
   CO(2) + 3-Oxodecanoyl-[acp] + holo-[acyl-carrier protein] <-> carboxyacetyl-[acyl-carrier protein] + octanoyl-[acyl-carrier protein]  (intracellular)
   Genes: Mmcs_0783 or Mmcs_3648
   KEGG R04960

45. Malonyl-CoA:[acyl-carrier-protein] S-malonyltransferase (MNXR35619_i), EC 2.3.1.0, 2.3.1.39, 2.3.1.85, 2.3.1.86
   CoA + carboxyacetyl-[acyl-carrier protein] <-> malonyl-CoA(5-) + holo-[acyl-carrier protein]  (intracellular)
   Genes: Mmcs_0964 or Mmcs_3364
   KEGG R01626

46. Acetyl-CoA:carbon-dioxide ligase (ADP-forming) (MNXR358_i), EC 6.4.1.2
   H(+) + malonyl-CoA(5-) + ADP + phosphate <-> acetyl-CoA(4-) + ATP + bicarbonate  (intracellular)
   Genes: Mmcs_4432 or Mmcs_1289 or Mmcs_3630
   KEGG R00742

47. Octanoyl-[acyl-carrier protein]:malonyl-CoA C-acyltransferase(decarboxylating, oxoacyl- and enoyl-reducing) (MNXR1847_i), EC 1.3.1.9, 2.3.1.86
   H(+) + NADH(2-) + trans-Oct-2-enoyl-[acp] <-> NAD(+) + octanoyl-[acyl-carrier protein]  (intracellular)
   Genes: Mmcs_3648
   KEGG R04958

48. Palmitate:CoA ligase (AMP-forming) (MNXR2003_i), EC 6.2.1.12, 6.2.1.3
   diphosphate(3-) + AMP + palmitoyl-CoA <-> palmitate + CoA + ATP  (intracellular)
   Genes: Mmcs_3282 or Mmcs_3602
   KEGG R01280